# Cardiolipin Biosynthesis CL(10:0/16:1(9Z)/18:1(9Z)/28:1(11Z)) (PW005559)

Organism: Saccharomyces cerevisiae S288C
Source: YMDB

## Proteins
Probable 1-acyl-sn-glycerol-3-phosphate acyltransferase (SLC1, YDL052C, P33333); Glycerol-3-phosphate O-acyltransferase 1 (GPT1, YBL011W, P32784); Glycerol-3-phosphate O-acyltransferase 2 (GPT2, YKR067W, P36148); Lysophospholipid acyltransferase (ALE1, YOR175C, Q08548); CDP-diacylglycerol--glycerol-3-phosphate 3-phosphatidyltransferase (PGS1, YCL004W, P25578); Phosphatidate cytidylyltransferase (CDS1, YBR029C, P38221); Cardiolipin synthase (CRD1, YDL142C, Q07560); Lipase 5 (TGL5, YOR081C, Q12043); Lipase 4 (TGL4, YKR089C, P36165); Phosphatidylglycerophosphatase GEP4, mitochondrial (GEP4, YHR100C, P38812); Taz1p (N1NWI7); Cld1p (N1P9W4); Mitochondrial distribution and morphology protein 35 (MDM35, YKL053C-A, O60200); Mitochondrial distribution and morphology protein 10 (MDM10, YAL010C, P18409); Maintenance of mitochondrial morphology protein 1 (MMM1, YLL006W, P41800); Mitochondrial distribution and morphology protein 34 (MDM34, YGL219C, P53083); Phosphatidate cytidylyltransferase, mitochondrial (TAM41, YGR046W, P53230); Protein UPS1, mitochondrial (UPS1, YLR193C, Q05776); Lysophosphatidic acid:oleoyl-CoA acyltransferase 1 (LOA1, YPR139C, Q06508); Mitochondrial distribution and morphology protein 12 (MDM12, YOL009C, Q92328)

## Metabolites
Coenzyme A; Glycerol 3-phosphate; Pyrophosphate; LPA(16:0/0:0); Cytidine triphosphate; Palmityl-CoA; Dihydroxyacetone phosphate; Cytidine monophosphate; NADPH; NADP; hexadec-2-enoyl-CoA; palmitoyl-CoA; hydron; water; phosphate; PA(16:0/16:1(9Z)); CL(10:0/16:1(9Z)/18:1(9Z)/28:1(11Z)); 1-MLCL(0:0/10:0/16:1(9Z)/18:1(9Z)); 2-MLCL(10:0/16:1(9Z)/18:1(9Z)/0:0); CDP-DG(10:0/16:1(9Z)); CDP-DG(18:1(9Z)/28:1(11Z)); PA(10:0/16:1(9Z)); PGP(16:0/16:0); PG(16:0/16:0); Glycerone phosphate

## Reactions of these enzymes among the pathway's metabolites
1. PA(10:0/16:1(9Z)) + Hydrogen Ion + Cytidine triphosphate => Pyrophosphate + CDP-DG(10:0/16:1(9Z)); enzyme: Phosphatidate cytidylyltransferase (CDS1), Phosphatidate cytidylyltransferase, mitochondrial (TAM41)
2. CDP-DG(10:0/16:1(9Z)) + Glycerol 3-phosphate => PGP(16:0/16:0) + Hydrogen Ion + Cytidine monophosphate; enzyme: CDP-diacylglycerol--glycerol-3-phosphate 3-phosphatidyltransferase (PGS1)
3. PGP(16:0/16:0) + water => phosphate + PG(16:0/16:0); enzyme: Phosphatidylglycerophosphatase GEP4, mitochondrial (GEP4)
4. PG(16:0/16:0) + CDP-DG(18:1(9Z)/28:1(11Z)) => Cytidine monophosphate + Hydrogen Ion + CL(10:0/16:1(9Z)/18:1(9Z)/28:1(11Z)); enzyme: Cardiolipin synthase (CRD1)
5. CL(10:0/16:1(9Z)/18:1(9Z)/28:1(11Z)) => 1-MLCL(0:0/10:0/16:1(9Z)/18:1(9Z)); enzyme: Cld1p (N1P9W4)
6. 2-MLCL(10:0/16:1(9Z)/18:1(9Z)/0:0) => CL(10:0/16:1(9Z)/18:1(9Z)/28:1(11Z)); enzyme: Taz1p (N1NWI7)